One subsystem of Model Exported from COBRA Toolbox (emilpaulitz/PCM), a genome-scale metabolic model of an organism or community that the file does not name: 16 reactions and 43 genes.

1. (S)-Malate:NADP+ oxidoreductase(oxaloacetate-decarboxylating), EC 1.1.1.40
   NADP+ + Malate => NADPH + CO2, carbon dioxide + Pyruvate  (chloroplast)
   Genes: LOC110909141 or LOC110935576 or lcl_NC_035434.2_prot_XP_022009851.1_100 or lcl_NC_035441.2_prot_XP_035833917.1_5001

2. pyruvate:pyruvate acetaldehydetransferase (decarboxylating);, EC 2.2.1.6
   2 Pyruvate + H+, proton => CO2, carbon dioxide + 2-Acetolactate  (chloroplast)
   Genes: LOC110879910 or LOC110879918 or LOC110911321 or lcl_NC_035438.2_prot_XP_021984147.1_3583

3. ATP:pyruvate,phosphate phosphotransferase, EC 2.7.9.1
   Adenosine 5-triphosphate + Orthophosphate + Pyruvate => Diphosphate, Pyrophosphate + Adenosine 5-monophosphate + Phosphoenolpyruvate + H+, proton  (chloroplast)
   Genes: lcl_NC_035435.2_prot_XP_035843461.1_3377 or lcl_NC_035435.2_prot_XP_035843462.1_3378

4. acetyl adenylate:CoA acetyltransferase, EC 6.2.1.1
   CoA + Acetyl adenylate <=> Adenosine 5-monophosphate + [FA0705] CoA 2:0 [Acetyl coenzyme A] + 2 H+, proton  (chloroplast)
   Genes: LOC110918791 or lcl_NC_035449.2_prot_XP_022025499.1_2262

5. acetyl-CoA:3-methyl-2-oxobutanoate C-acetyltransferase (thioester-hydrolysing, carboxymethyl-forming);, EC 2.3.3.13
   H2O, water + [FA0705] CoA 2:0 [Acetyl coenzyme A] + 3-Methyl-2-oxobutanoate => CoA + H+, proton + alpha-Isopropylmalate  (chloroplast)
   Genes: LOC110904430 or LOC110907927

6. oxaloacetate carboxy-lyase (pyruvate-forming), EC 1.1.1.40, 4.1.1.112
   Oxaloacetate + H+, proton => CO2, carbon dioxide + Pyruvate  (chloroplast)
   Genes: LOC110909141 or LOC110935576 or lcl_NC_035434.2_prot_XP_022009851.1_100 or lcl_NC_035441.2_prot_XP_035833917.1_5001

7. ATP:pyruvate,water phosphotransferase, EC 2.7.9.2
   H2O, water + Adenosine 5-triphosphate + Pyruvate => Orthophosphate + Adenosine 5-monophosphate + Phosphoenolpyruvate + 2 H+, proton  (chloroplast)
   Genes: GRMZM2G412611_T01.CDS
   Note: Evidence and GPR from Uniprot or BRENDA

8. NTP:pyruvate O2-phosphotransferase, EC 2.7.1.40
   Phosphoenolpyruvate + 2 H+, proton + NDP => Pyruvate + Nucleoside triphosphate  (chloroplast)
   Genes: (At1g32440 and (lcl_NC_035444.2_prot_XP_022016854.1_3075 or lcl_NC_035447.2_prot_XP_022010861.1_566)) or ((lcl_NC_035444.2_prot_XP_022016854.1_3075 or lcl_NC_035447.2_prot_XP_022010861.1_566) and At5g52920)

9. pyruvate:carbon-dioxide ligase (ADP-forming), EC 6.4.1.1
   Adenosine 5-triphosphate + Pyruvate + Bicarbonate => Adenosine 5-diphosphate + Orthophosphate + Oxaloacetate + H+, proton  (chloroplast)
   Genes: Potri.010G183200 or Potri.008G074100
   Note: Evidence and GPR from Uniprot or BRENDA

10. (S)-malate:NADP+ oxidoreductase, EC 1.1.1.82
   NADP+ + Malate <=> NADPH + Oxaloacetate + H+, proton  (chloroplast)
   Genes: LOC110872415 or LOC110894838

11. ATP:acetate adenylyltransferase, EC 6.2.1.1
   Adenosine 5-triphosphate + Acetate + 2 H+, proton <=> Diphosphate, Pyrophosphate + Acetyl adenylate  (chloroplast)
   Genes: LOC110918791 or lcl_NC_035449.2_prot_XP_022025499.1_2262

12. enzyme N6-(dihydrolipoyl)lysine:NAD+ oxidoreductase, EC 1.8.1.4
   NAD+ + Enzyme N6-(dihydrolipoyl)lysine <=> NADH + H+, proton + Enzyme N6-(lipoyl)lysine  (chloroplast)
   Genes: lcl_NC_035447.2_prot_XP_022011061.1_765 and lcl_NC_035445.2_prot_XP_021999986.1_344 and lcl_NC_035449.2_prot_XP_035842511.1_303 and (lcl_NC_035438.2_prot_XP_021969978.1_1286 or lcl_NC_035438.2_prot_XP_035830357.1_1287 or lcl_NC_035445.2_prot_XP_022001737.1_2808)

13. (R)-S-Lactoylglutathione hydrolase, EC 3.1.2.6
   H2O, water + (R)-S-Lactoylglutathione <=> Glutathione + 2 H+, proton + (R)-Lactate  (chloroplast)
   Genes: LOC110899850

14. (R)-S-Lactoylglutathione methylglyoxal-lyase (isomerizing), EC 4.4.1.5
   (R)-S-Lactoylglutathione <=> Glutathione + H+, proton + Methylglyoxal  (chloroplast)
   Genes: LOC110877106 or LOC110895742 or LOC110928555 or lcl_NC_035435.2_prot_XP_022027258.1_178

15. (S)-lactate:NAD+ oxidoreductase, EC 1.1.1.27
   NAD+ + (S)-Lactate <=> NADH + Pyruvate + 2 H+, proton  (chloroplast)
   Genes: Potri.003G111200 or Potri.001G122400
   Note: Evidence and GPR from Uniprot or BRENDA

16. 2-(alpha-Hydroxyethyl)thiamine diphosphate:lipoamide, EC 1.2.4.1
   2-(alpha-Hydroxyethyl)thiamine diphosphate + Enzyme N6-(lipoyl)lysine <=> ThPP, Thiamine pyrophosphate + (R)-N6-(S8-acetyldihydrolipoyl)-L-lysine residue  (chloroplast)
   Genes: LOC110900378 or LOC110918400 or LOC110920987 or lcl_NC_035436.2_prot_XP_022035139.1_3084 or lcl_NC_035445.2_prot_XP_022002950.1_4484 or lcl_NC_035448.2_prot_XP_022018421.1_4263 or lcl_NC_035449.2_prot_XP_022020932.1_4072

Genes: LOC110879910, LOC110879918, LOC110911321, lcl_NC_035438.2_prot_XP_021984147.1_3583, lcl_NC_035435.2_prot_XP_035843461.1_3377, lcl_NC_035435.2_prot_XP_035843462.1_3378, LOC110909141, LOC110935576, lcl_NC_035434.2_prot_XP_022009851.1_100, lcl_NC_035441.2_prot_XP_035833917.1_5001, LOC110918791, lcl_NC_035449.2_prot_XP_022025499.1_2262, LOC110872415, LOC110894838, LOC110904430, LOC110907927, At1g32440, lcl_NC_035444.2_prot_XP_022016854.1_3075, lcl_NC_035447.2_prot_XP_022010861.1_566, At5g52920, LOC110900378, LOC110918400, LOC110920987, lcl_NC_035436.2_prot_XP_022035139.1_3084, lcl_NC_035445.2_prot_XP_022002950.1_4484, lcl_NC_035448.2_prot_XP_022018421.1_4263, lcl_NC_035449.2_prot_XP_022020932.1_4072, lcl_NC_035447.2_prot_XP_022011061.1_765, lcl_NC_035445.2_prot_XP_021999986.1_344, lcl_NC_035449.2_prot_XP_035842511.1_303, lcl_NC_035438.2_prot_XP_021969978.1_1286, lcl_NC_035438.2_prot_XP_035830357.1_1287, lcl_NC_035445.2_prot_XP_022001737.1_2808, LOC110899850, LOC110877106, LOC110895742, LOC110928555, lcl_NC_035435.2_prot_XP_022027258.1_178, GRMZM2G412611_T01.CDS, Potri.010G183200, Potri.008G074100, Potri.003G111200, Potri.001G122400

Subsystem: Pyruvate metabolism